ROS detoxification in Escherichia coli KTE93
Subsystem of AGORA2 Escherichia coli KTE93, a genome-scale metabolic model of Escherichia coli KTE93, version 2.01. It holds 3 reactions and 8 genes.

1. Superoxide Dismutase (SPODM), EC 1.15.1.1
   2 H+ + 2 superoxide → Hydrogen peroxide + O2  (cytosol)
   Genes: A1WE_RS02160 or (A1WE_RS14185 or WP_000007283.1) or A1WE_RS14230 or WP_001298528.1

2. hydrogen peroxide reductase (thioredoxin) (THIORDXi), EC 1.11.1.7
   Hydrogen peroxide + Reduced thioredoxin → 2 H2O + Oxidized thioredoxin  (cytosol)
   Genes: A1WE_RS02890

3. Hydrogen-Peroxide:Hydrogen-Peroxide Oxidoreductase Ec:1.11.1.6 (r0010)
   2 Hydrogen peroxide → 2 H2O + O2  (cytosol)
   Genes: (A1WE_RS13815 or A1WE_RS01970) or (A1WE_RS01970 or A1WE_RS13815)

Genes: A1WE_RS02160, A1WE_RS14185, WP_000007283.1, A1WE_RS14230, WP_001298528.1, A1WE_RS02890, A1WE_RS13815, A1WE_RS01970